De Novo Triacylglycerol Biosynthesis TG(8:0/i-13:0/i-18:0) (SMP0110306, PW111349)

Organism: Bos taurus
Category: Metabolic
Propagated by homology from PW038472

Description:
A triglyceride (TG, triacylglycerol, TAG, or triacylglyceride) is an ester derived from glycerol and three fatty acids. Triglycerides are the main constituents of body fat in humans and other animals, as well as vegetable fat. They are also present in the blood to enable the bidirectional transference of adipose fat and blood glucose from the liver, and are a major component of human skin oils (Wikipedia). De novo biosynthesis of triglycerides is also known as the phosphatidic acid pathway, and it is mainly associated with the liver and adipose tissue. All membrane-localized enzymes are coloured dark green in the image. First, dihydroxyacetone phosphate (or glycerone phosphate) from glycolysis is used by the cytosolic enzyme glycerol-3-phosphate dehydrogenase [NAD(+)] to synthesize sn-glycerol 3-phosphate. Second, the mitochondrial outer membrane enzyme glycerol-3-phosphate acyltransferase esterifies an acyl-group to the sn-1 position of sn-glycerol 3-phosphate to form 1-acyl-sn-glycerol 3-phosphate (lysophosphatidic acid or LPA). The next three steps are localized to the endoplasmic reticulum membrane. The enzyme 1-acyl-sn-glycerol-3-phosphate acyltransferase converts LPA into phosphatidic acid (1,2-diacyl-sn-glycerol 3-phosphate) by esterifying an acyl-group to the sn-2 position of the glycerol backbone. Next, magnesium-dependent phosphatidate phosphatase catalyzes the conversion of phosphatidic acid into diacylglycerol. Last, the enzyme diacylglycerol O-acyltransferase synthesizes triacylglycerol from diacylglycerol and a fatty acyl-CoA.

Steps:
1. NADH + Dihydroxyacetone phosphate + Hydrogen Ion => NAD + Glycerol 3-phosphate; enzyme: Glycerol-3-phosphate dehydrogenase [NAD(+)], cytoplasmic (GPD1)
2. Octanoyl-CoA + Glycerol 3-phosphate => Coenzyme A + LPA(8:0/0:0); enzyme: Dihydroxyacetone phosphate acyltransferase (GNPAT)
3. Transport: LPA(8:0/0:0) [Mitochondrial Outer Membrane] => LPA(8:0/0:0) [Endoplasmic Reticulum Membrane]
4. LPA(8:0/0:0) + Isotridecanoyl-CoA => Coenzyme A + PA(8:0/i-13:0); enzyme: 1-acyl-sn-glycerol-3-phosphate acyltransferase alpha (AGPAT1)
5. Water + PA(8:0/i-13:0) => DG(8:0/i-13:0/0:0) + Phosphate; enzyme: Lipin 1 (LPIN1)
6. Isooctadecanoyl-CoA + DG(8:0/i-13:0/0:0) => Coenzyme A + TG(8:0/i-13:0/i-18:0); enzyme: Diacylglycerol O-acyltransferase 1 (DGAT1)

Linked pathways:
Glycolysis via Dihydroxyacetone phosphate

Proteins:
Glycerol-3-phosphate dehydrogenase [NAD(+)], cytoplasmic (GPD1, Q5EA88); Dihydroxyacetone phosphate acyltransferase (GNPAT, A4IF87); Lipin 1 (LPIN1, E1BPE8); Diacylglycerol O-acyltransferase 1 (DGAT1, Q8MK44); 1-acyl-sn-glycerol-3-phosphate acyltransferase alpha (AGPAT1, Q95JH2)

Metabolites:
Coenzyme A; DG(8:0/i-13:0/0:0); Dihydroxyacetone phosphate; Glycerol 3-phosphate; Hydrogen Ion; Isooctadecanoyl-CoA; Isotridecanoyl-CoA; LPA(8:0/0:0); NAD; NADH; Octanoyl-CoA; PA(8:0/i-13:0); Phosphate; TG(8:0/i-13:0/i-18:0); Water

References:
PMID 8944226